Cell Envelope Biosynthesis in Mycobacterium icosiumassiliensis 8WA6
Subsystem of EMBL GEMs Mycobacterium icosiumassiliensis 8WA6, a genome-scale metabolic model of Mycobacterium icosiumassiliensis 8WA6. It holds 60 reactions and 42 genes.
The model file names no subsystems; reactions are grouped by the subsystem or pathway that their identifiers have in BiGG, VMH, KEGG or MetaCyc, so a group may be only a fragment of its pathway.

1. 3-hydroxyacyl-[acyl-carrier-protein] dehydratase (n-C12:0) (3HAD120), EC 4.2.1.59
   (R)-3-Hydroxydodecanoyl-[acyl-carrier protein] -> H2O + Trans-Dodec-2-enoyl-[acyl-carrier protein]  (cytosol)

2. Enoyl-[acyl-carrier-protein] reductase (NADH) (n-C12:0) (EAR120x), EC 2.3.1.-
   H+ + NADH + Trans-Dodec-2-enoyl-[acyl-carrier protein] -> Dodecanoyl-ACP (n-C12:0ACP) + NAD+  (cytosol)
   Genes: WP_067975594.1

3. 3-oxoacyl-[acyl-carrier-protein] synthase (n-C18:0) (3OAS180), EC 2.3.1.41
   H+ + Malonyl-[acyl-carrier protein] + Palmitoyl-ACP (n-C16:0ACP) -> 3-Oxooctadecanoyl-[acyl-carrier protein] + Acyl carrier protein + CO2  (cytosol)

4. 3-oxoacyl-[acyl-carrier-protein] reductase (n-C18:0) (3OAR180), EC 1.1.1.100
   3-Oxooctadecanoyl-[acyl-carrier protein] + H+ + NADPH <-> (R)-3-Hydroxyoctadecanoyl-[acyl-carrier protein] + NADP+  (cytosol)
   Genes: WP_067966922.1 or WP_067968619.1 or WP_067968870.1 or WP_067976140.1

5. 3-hydroxyacyl-[acyl-carrier-protein] dehydratase (n-C18:0) (3HAD180), EC 4.2.1.61
   (R)-3-Hydroxyoctadecanoyl-[acyl-carrier protein] -> H2O + Trans-octadec-2-enoyl-[acyl-carrier protein]  (cytosol)

6. Enoyl-[acyl-carrier-protein] reductase (NADH) (n-C18:0) (EAR180x), EC 1.3.1.9
   H+ + NADH + Trans-octadec-2-enoyl-[acyl-carrier protein] -> NAD+ + Octadecanoyl-ACP (n-C18:0ACP)  (cytosol)
   Genes: WP_067975594.1

7. D-alanine-D-alanine ligase (reversible) (ALAALAr), EC 6.3.2.4
   2 D-Alanine + ATP <-> ADP + D-Alanyl-D-alanine + H+ + Phosphate  (cytosol)
   Genes: WP_078058584.1

8. UDP-N-acetylmuramoyl-L-alanyl-D-glutamyl-meso-2,6-diaminopimeloyl-D-alanyl-D-alanine synthetase (UGMDDS), EC 6.3.2.10
   D-Alanyl-D-alanine + ATP + UDP-N-acetylmuramoyl-L-alanyl-D-gamma-glutamyl-meso-2,6-diaminopimelate -> ADP + H+ + Phosphate + UDP-N-acetylmuramoyl-L-alanyl-D-glutamyl-meso-2,6-diaminopimeloyl-D-alanyl-D-alanine  (cytosol)
   Genes: WP_067973934.1

9. Phospho-N-acetylmuramoyl-pentapeptide-transferase (meso-2,6-diaminopimelate) (PAPPT3), EC 2.7.8.13
   Undecaprenyl phosphate + UDP-N-acetylmuramoyl-L-alanyl-D-glutamyl-meso-2,6-diaminopimeloyl-D-alanyl-D-alanine -> Undecaprenyl-diphospho-N-acetylmuramoyl-L-alanyl-D-glutamyl-meso-2,6-diaminopimeloyl-D-alanyl-D-alanine + UMP  (cytosol)
   Genes: WP_067973931.1

10. UDP-N-acetylglucosamine-N-acetylmuramyl-(pentapeptide)pyrophosphoryl-undecaprenol N-acetylglucosamine transferase (UAGPT3), EC 2.4.1.227
   UDP-N-acetyl-D-glucosamine + Undecaprenyl-diphospho-N-acetylmuramoyl-L-alanyl-D-glutamyl-meso-2,6-diaminopimeloyl-D-alanyl-D-alanine -> H+ + Undecaprenyl-diphospho-N-acetylmuramoyl-(N-acetylglucosamine)-L-ala-D-glu-meso-2,6-diaminopimeloyl-D-ala-D-ala + UDP  (cytosol)
   Genes: WP_078058703.1

11. PBP substrate translocator (UAAGMDt)
   Undecaprenyl-diphospho-N-acetylmuramoyl-(N-acetylglucosamine)-L-ala-D-glu-meso-2,6-diaminopimeloyl-D-ala-D-ala [cytosol] <-> Undecaprenyl-diphospho-N-acetylmuramoyl-(N-acetylglucosamine)-L-ala-D-glu-meso-2,6-diaminopimeloyl-D-ala-D-ala [extracellular space]
   Genes: WP_067969260.1

12. Ethanolamine ammonia-lyase (ETHAAL), EC 4.3.1.7
   Ethanolamine -> Acetaldehyde + Ammonium  (cytosol)
   Genes: WP_067971553.1 and WP_067971554.1

13. Fatty-acid-CoA ligase (decanoate transport via vectoral Co-A coupling) (FACOAL100t2pp)
   ATP [cytosol] + CoA [cytosol] + Decanoate (n-C10:0) [periplasm] + H+ [periplasm] -> AMP [cytosol] + Decanoyl-CoA (n-C10:0CoA) [cytosol] + H+ [cytosol] + Diphosphate [cytosol]
   Genes: WP_067967455.1 or WP_067972129.1 or WP_067972140.1 or WP_067973835.1 or WP_067974238.1 or WP_067975071.1 or WP_067975490.1 or WP_067975899.1

14. Fatty-acid-CoA thioesterase (decanoate) (FACOAE100), EC 3.1.2.2
   Decanoyl-CoA (n-C10:0CoA) + H2O -> CoA + Decanoate (n-C10:0) + H+  (cytosol)
   Genes: WP_067976904.1

15. Fatty-acid-CoA ligase (dodecanoate transport via vectoral Co-A coupling) (FACOAL120t2pp)
   ATP [cytosol] + CoA [cytosol] + Dodecanoate (n-C12:0) [periplasm] + H+ [periplasm] -> AMP [cytosol] + Dodecanoyl-CoA (n-C12:0CoA) [cytosol] + H+ [cytosol] + Diphosphate [cytosol]
   Genes: WP_067967455.1 or WP_067972129.1 or WP_067972140.1 or WP_067973835.1 or WP_067974238.1 or WP_067975071.1 or WP_067975490.1 or WP_067975899.1

16. Fatty-acid-CoA thioesterase (dodecanoate) (FACOAE120), EC 3.1.2.2
   Dodecanoyl-CoA (n-C12:0CoA) + H2O -> CoA + Dodecanoate (n-C12:0) + H+  (cytosol)
   Genes: WP_067976904.1

17. Fatty-acid-CoA ligase (tetradecanoate transport via vectoral Co-A coupling) (FACOAL140t2pp)
   ATP [cytosol] + CoA [cytosol] + H+ [periplasm] + Tetradecanoate (n-C14:0) [periplasm] -> AMP [cytosol] + H+ [cytosol] + Diphosphate [cytosol] + Tetradecanoyl-CoA (n-C14:0CoA) [cytosol]
   Genes: WP_067967455.1 or WP_067972129.1 or WP_067972140.1 or WP_067973835.1 or WP_067974238.1 or WP_067975071.1 or WP_067975490.1 or WP_067975899.1

18. Fatty-acid-CoA thioesterase (tetradecanoate) (FACOAE140), EC 3.1.2.2
   H2O + Tetradecanoyl-CoA (n-C14:0CoA) -> CoA + H+ + Tetradecanoate (n-C14:0)  (cytosol)
   Genes: WP_067973456.1 or WP_067976904.1

19. Fatty-acid-CoA ligase (tetradecenoate transport via vectoral Co-A coupling) (FACOAL141t2pp)
   ATP [cytosol] + CoA [cytosol] + H+ [periplasm] + Tetradecenoate (n-C14:1) [periplasm] -> AMP [cytosol] + H+ [cytosol] + Diphosphate [cytosol] + Tetradecenoyl-CoA (n-C14:1CoA) [cytosol]
   Genes: WP_067967455.1 or WP_067972129.1 or WP_067972140.1 or WP_067974238.1 or WP_067975071.1 or WP_067975899.1

20. Fatty-acid-CoA thioesterase (tetradecenoate) (FACOAE141)
   H2O + Tetradecenoyl-CoA (n-C14:1CoA) -> CoA + H+ + Tetradecenoate (n-C14:1)  (cytosol)
   Genes: WP_067976904.1

21. Fatty-acid-CoA ligase (hexadecanoate transport via vectoral Co-A coupling) (FACOAL160t2pp)
   ATP [cytosol] + CoA [cytosol] + H+ [periplasm] + Hexadecanoate (n-C16:0) [periplasm] -> AMP [cytosol] + H+ [cytosol] + Palmitoyl-CoA (n-C16:0CoA) [cytosol] + Diphosphate [cytosol]
   Genes: WP_067967455.1 or WP_067972129.1 or WP_067972140.1 or WP_067973835.1 or WP_067974238.1 or WP_067975071.1 or WP_067975490.1 or WP_067975899.1

22. Fatty-acid-CoA thioesterase (hexadecanoate) (FACOAE160), EC 3.1.2.22
   H2O + Palmitoyl-CoA (n-C16:0CoA) -> CoA + H+ + Hexadecanoate (n-C16:0)  (cytosol)
   Genes: WP_067973456.1 or WP_067976904.1

23. Fatty-acid-CoA ligase (hexadecenoate transport via vectoral Co-A coupling) (FACOAL161t2pp)
   ATP [cytosol] + CoA [cytosol] + H+ [periplasm] + Hexadecenoate (n-C16:1) [periplasm] -> AMP [cytosol] + H+ [cytosol] + Hexadecenoyl-CoA (n-C16:1CoA) [cytosol] + Diphosphate [cytosol]
   Genes: WP_067967455.1 or WP_067972129.1 or WP_067972140.1 or WP_067974238.1 or WP_067975071.1 or WP_067975899.1

24. Fatty-acid-CoA thioesterase (hexadecenoate) (FACOAE161)
   H2O + Hexadecenoyl-CoA (n-C16:1CoA) -> CoA + H+ + Hexadecenoate (n-C16:1)  (cytosol)
   Genes: WP_067976904.1

25. Fatty-acid-CoA ligase (octadecanoate transport via vectoral Co-A coupling) (FACOAL180t2pp)
   ATP [cytosol] + CoA [cytosol] + H+ [periplasm] + Octadecanoate (n-C18:0) [periplasm] -> AMP [cytosol] + H+ [cytosol] + Diphosphate [cytosol] + Stearoyl-CoA (n-C18:0CoA) [cytosol]
   Genes: WP_067967455.1 or WP_067972129.1 or WP_067972140.1 or WP_067974238.1 or WP_067975071.1 or WP_067975899.1

26. Fatty-acid-CoA thioesterase (octadecanoate) (FACOAE180), EC 3.1.2.2
   H2O + Stearoyl-CoA (n-C18:0CoA) -> CoA + H+ + Octadecanoate (n-C18:0)  (cytosol)
   Genes: WP_067973456.1 or WP_067976904.1

27. Fatty-acid-CoA ligase (octadecenoate transport via vectoral Co-A coupling) (FACOAL181t2pp)
   ATP [cytosol] + CoA [cytosol] + H+ [periplasm] + Octadecenoate (n-C18:1) [periplasm] -> AMP [cytosol] + H+ [cytosol] + Octadecenoyl-CoA (n-C18:1CoA) [cytosol] + Diphosphate [cytosol]
   Genes: WP_067967455.1 or WP_067972129.1 or WP_067972140.1 or WP_067974238.1 or WP_067975071.1 or WP_067975899.1

28. Fatty-acid-CoA thioesterase (octadecenoate) (FACOAE181)
   H2O + Octadecenoyl-CoA (n-C18:1CoA) -> CoA + H+ + Octadecenoate (n-C18:1)  (cytosol)
   Genes: WP_067976904.1

29. Fatty-acid-CoA ligase (hexanoate transport via vectoral Co-A coupling) (FACOAL60t2pp)
   ATP [cytosol] + CoA [cytosol] + H+ [periplasm] + Hexanoate (n-C6:0) [periplasm] -> AMP [cytosol] + H+ [cytosol] + Hexanoyl-CoA (n-C6:0CoA) [cytosol] + Diphosphate [cytosol]
   Genes: WP_067967455.1 or WP_067972129.1 or WP_067972140.1 or WP_067973835.1 or WP_067974238.1 or WP_067975071.1 or WP_067975490.1 or WP_067975899.1

30. Fatty-acid-CoA thioesterase (hexanoate) (FACOAE60)
   H2O + Hexanoyl-CoA (n-C6:0CoA) -> CoA + H+ + Hexanoate (n-C6:0)  (cytosol)
   Genes: WP_067976904.1

31. Fatty-acid-CoA ligase (octanoate transport via vectoral Co-A coupling) (FACOAL80t2pp)
   ATP [cytosol] + CoA [cytosol] + H+ [periplasm] + Octanoate (n-C8:0) [periplasm] -> AMP [cytosol] + H+ [cytosol] + Octanoyl-CoA (n-C8:0CoA) [cytosol] + Diphosphate [cytosol]
   Genes: WP_067967455.1 or WP_067972129.1 or WP_067972140.1 or WP_067973835.1 or WP_067974238.1 or WP_067975071.1 or WP_067975490.1 or WP_067975899.1

32. Fatty-acid-CoA thioesterase (octanoate) (FACOAE80)
   H2O + Octanoyl-CoA (n-C8:0CoA) -> CoA + H+ + Octanoate (n-C8:0)  (cytosol)
   Genes: WP_067976904.1

33. Glucosamine-1-phosphate N-acetyltransferase (G1PACT), EC 2.3.1.157
   Acetyl-CoA + D-Glucosamine 1-phosphate -> N-Acetyl-D-glucosamine 1-phosphate + CoA + H+  (cytosol)
   Genes: WP_067968104.1

34. UDP-N-acetylglucosamine diphosphorylase (UAGDP), EC 2.7.7.23
   N-Acetyl-D-glucosamine 1-phosphate + H+ + UTP -> Diphosphate + UDP-N-acetyl-D-glucosamine  (cytosol)
   Genes: WP_067968104.1

35. UDP-N-acetylglucosamine 1-carboxyvinyltransferase (UAGCVT), EC 2.5.1.7
   Phosphoenolpyruvate + UDP-N-acetyl-D-glucosamine -> Phosphate + UDP-N-acetyl-3-O-(1-carboxyvinyl)-D-glucosamine  (cytosol)
   Genes: WP_067975122.1

36. UDP-N-acetylenolpyruvoylglucosamine reductase (UAPGR), EC 1.3.1.98
   H+ + NADPH + UDP-N-acetyl-3-O-(1-carboxyvinyl)-D-glucosamine -> NADP+ + UDP-N-acetylmuramate  (cytosol)
   Genes: WP_067966713.1

37. UDP-N-acetylmuramoyl-L-alanine synthetase (UAMAS), EC 6.3.2.8
   L-Alanine + ATP + UDP-N-acetylmuramate -> ADP + H+ + Phosphate + UDP-N-acetylmuramoyl-L-alanine  (cytosol)
   Genes: WP_067973925.1

38. UDP-N-acetylmuramoyl-L-alanyl-D-glutamate synthetase (UAMAGS), EC 6.3.2.9
   ATP + D-Glutamate + UDP-N-acetylmuramoyl-L-alanine -> ADP + H+ + Phosphate + UDP-N-acetylmuramoyl-L-alanyl-D-glutamate  (cytosol)
   Genes: WP_067974420.1

39. UDP-N-acetylmuramoyl-L-alanyl-D-glutamyl-meso-2,6-diaminopimelate synthetase (UAAGDS), EC 6.3.2.13
   Meso-2,6-Diaminoheptanedioate + ATP + UDP-N-acetylmuramoyl-L-alanyl-D-glutamate -> ADP + H+ + Phosphate + UDP-N-acetylmuramoyl-L-alanyl-D-gamma-glutamyl-meso-2,6-diaminopimelate  (cytosol)
   Genes: WP_067974423.1 or WP_067976639.1

40. Alpha-D-glucose cytidylyltransferase (G1PCTYT), EC 2.7.7.33
   CTP + D-Glucose 1-phosphate + H+ <-> Diphosphate + CDP-glucose  (cytosol)

41. CDP glucose 4 6 dehydratase (CDPGLC46DH), EC 4.2.1.45
   CDP-glucose -> H2O + CDP-4-dehydro-6-deoxy-D-glucose  (cytosol)

42. CDP 4 dehydro 6 deoxyglucose reductase (CDP4D6DGLCRx)
   H+ + NADH + CDP-4-dehydro-6-deoxy-D-glucose -> H2O + NAD+ + CDP-4-dehydro-3-6-dideoxy-D-glucose  (cytosol)

43. CDP abequose synthase (CDPABEQS)
   H+ + NADH + CDP-4-dehydro-3-6-dideoxy-D-glucose -> NAD+ + CDP-abequose  (cytosol)

44. Abequosyl transferase (UDCPAT)
   CDP-abequose + Undecaprenyl diphosphate galactose-rhamnose-mannose -> CDP + H+ + Undecaprenyl diphosphate galactose-rhamnose-mannose-abequose  (cytosol)

45. O-antigen Acetyl-Transferase (OACT)
   Acetyl-CoA + Undecaprenyl diphosphate galactose-rhamnose-mannose-abequose -> CoA + Undecaprenyl diphosphate galactose-rhamnose-mannose-abequose-acetyl  (cytosol)

46. Glucose-1-phosphate thymidylyltransferase (G1PTT), EC 2.7.7.24
   DTTP + D-Glucose 1-phosphate + H+ -> DTDPglucose + Diphosphate  (cytosol)
   Genes: WP_067968331.1

47. DTDPglucose 4,6-dehydratase (TDPGDH), EC 4.2.1.46
   DTDPglucose -> DTDP-4-dehydro-6-deoxy-D-glucose + H2O  (cytosol)
   Genes: WP_067969882.1 or WP_067977038.1

48. DTDP-4-dehydrorhamnose 3,5-epimerase (TDPDRE), EC 5.1.3.13
   DTDP-4-dehydro-6-deoxy-D-glucose -> DTDP-4-dehydro-6-deoxy-L-mannose  (cytosol)
   Genes: WP_067969878.1

49. DTDP-4-dehydrorhamnose reductase (TDPDRR), EC 1.1.1.133
   DTDP-4-dehydro-6-deoxy-L-mannose + H+ + NADPH -> DTDP-L-rhamnose + NADP+  (cytosol)
   Genes: WP_067970646.1

50. Rhamnosyl transferase (UDCPRT)
   DTDP-L-rhamnose + Undecaprenyl diphosphate galactose -> DTDP + H+ + Undecaprenyl diphosphate galactose-rhamnose  (cytosol)

51. Mannosyl transferase (UDCPMT)
   GDP-D-mannose + Undecaprenyl diphosphate galactose-rhamnose -> GDP + H+ + Undecaprenyl diphosphate galactose-rhamnose-mannose  (cytosol)

52. UTP-glucose-1-phosphate uridylyltransferase (irreversible) (GALUi), EC 2.7.7.9
   D-Glucose 1-phosphate + H+ + UTP -> Diphosphate + UDPglucose  (cytosol)
   Genes: WP_067967994.1

53. Glutamine-fructose-6-phosphate transaminase (GF6PTA), EC 2.6.1.16
   D-Fructose 6-phosphate + L-Glutamine -> D-Glucosamine 6-phosphate + L-Glutamate  (cytosol)
   Genes: WP_067970089.1 or WP_078058797.1

54. Phosphoglucosamine mutase (PGAMT), EC 5.4.2.10
   D-Glucosamine 1-phosphate <-> D-Glucosamine 6-phosphate  (cytosol)

55. Glutamate racemase (GLUR), EC 5.1.1.3
   D-Glutamate <-> L-Glutamate  (cytosol)
   Genes: WP_067975017.1

56. Myo-inositol 1-phosphatase (MI1PP), EC 3.1.3.25
   H2O + 1D-myo-Inositol 1-phosphate -> Myo-Inositol + Phosphate  (cytosol)
   Genes: WP_067968677.1 or WP_067973425.1

57. Undecaprenyl-diphosphatase (UDCPDP)
   H2O + Undecaprenyl diphosphate -> H+ + Phosphate + Undecaprenyl phosphate  (cytosol)
   Genes: WP_067974401.1

58. Undecaprenol-phosphate galactosephosphotransferase (UDCPGT)
   2 H+ + Undecaprenyl phosphate + UDPgalactose -> UMP + Undecaprenyl diphosphate galactose  (cytosol)

59. GDP-mannose phyrophosphatase (GDPMNP), EC 3.6.1.21
   GDP-D-mannose + H2O -> GMP + 2 H+ + D-Mannose 1-phosphate  (cytosol)

60. Mannose-1-phosphate guanylyltransferase (GDP) (MAN1PT2), EC 2.7.7.22
   GDP + H+ + D-Mannose 1-phosphate -> GDP-D-mannose + Phosphate  (cytosol)
   Genes: WP_067970650.1

Genes: WP_067966922.1, WP_067968619.1, WP_067968870.1, WP_067976140.1, WP_078058584.1, WP_067975594.1, WP_067971553.1, WP_067971554.1, WP_067976904.1, WP_067973456.1, WP_067967455.1, WP_067972129.1, WP_067972140.1, WP_067973835.1, WP_067974238.1, WP_067975071.1, WP_067975490.1, WP_067975899.1, WP_067968104.1, WP_067968331.1, WP_067967994.1, WP_067970089.1, WP_078058797.1, WP_067975017.1, WP_067970650.1, WP_067968677.1, WP_067973425.1, WP_067973931.1, WP_067969878.1, WP_067970646.1, WP_067969882.1, WP_067977038.1, WP_067974423.1, WP_067976639.1, WP_067969260.1, WP_067975122.1, WP_078058703.1, WP_067974420.1, WP_067973925.1, WP_067966713.1, WP_067974401.1, WP_067973934.1